Pathway: Pyrimidine metabolism - Staphylococcus aureus subsp. aureus JH9 (MRSA/VISA)
KEGG pathway saj00240
Organism: Staphylococcus aureus subsp. aureus JH9 (MRSA/VISA) (Prokaryotes > Bacteria > Bacilli > Staphylococcus)
Derived from the reference map by orthology, which does not show that the pathway is active here.
Class: Metabolism > Nucleotide metabolism

[Pyrimidine deoxyribonucleotide biosynthesis, UDP => dTTP (module M00938, complete in this genome)]
(1) UDP => dUDP. dUDP + Thioredoxin disulfide + H2O <=> Thioredoxin + UDP (R02018, EC 1.17.4.1). Catalysed by ribonucleoside-diphosphate reductase alpha chain: SaurJH9_0755; ribonucleoside-diphosphate reductase beta chain: SaurJH9_0756.
(2) dUDP <=> dUTP. ATP + dUDP <=> ADP + dUTP (R02331, EC 2.7.4.6). Catalysed by nucleoside-diphosphate kinase: SaurJH9_1526.
(3) dUTP => dUMP. dUTP + H2O <=> dUMP + Diphosphate (R02100, EC 3.6.1.23). Catalysed by dUTP diphosphatase: SaurJH9_0879.
(4) dUMP => dTMP. dUMP + 5,10-Methylenetetrahydrofolate <=> Dihydrofolate + dTMP (R02101, EC 2.1.1.45). Catalysed by thymidylate synthase: SaurJH9_1487.
(5) dTMP => dTDP. ATP + dTMP <=> ADP + dTDP (R02094, EC 2.7.4.9). Catalysed by dTMP kinase: SaurJH9_0503.
(6) dTDP <=> dTTP. ATP + dTDP <=> ADP + dTTP (R02093, EC 2.7.4.6). Catalysed by nucleoside-diphosphate kinase: SaurJH9_1526.

[Pyrimidine ribonucleotide biosynthesis, UMP => UDP/UTP,CDP/CTP (module M00052, complete in this genome)]
(1) UMP <=> UDP. ATP + UMP <=> ADP + UDP (R00158, EC 2.7.4.22). Catalysed by uridylate kinase: SaurJH9_1318.
(2) UDP <=> UTP. ATP + UDP <=> ADP + UTP (R00156, EC 2.7.4.6). Catalysed by nucleoside-diphosphate kinase: SaurJH9_1526.
(3) UTP => CTP. ATP + UTP + Ammonia <=> ADP + Orthophosphate + CTP (R00571, EC 6.3.4.2). Catalysed by CTP synthase: SaurJH9_2163. Alternatively: ATP + UTP + L-Glutamine + H2O <=> ADP + Orthophosphate + CTP + L-Glutamate (R00573, EC 6.3.4.2). Catalysed by CTP synthase: SaurJH9_2163.
(4) CTP <=> CDP. ATP + CDP <=> ADP + CTP (R00570, EC 2.7.4.6). Catalysed by nucleoside-diphosphate kinase: SaurJH9_1526.

[Deoxyribonucleotide biosynthesis, ADP/GDP/CDP/UDP => dATP/dGTP/dCTP/dUTP (module M00053, complete in this genome)]
(1) ADP => dADP. dADP + Thioredoxin disulfide + H2O <=> Thioredoxin + ADP (R02017, EC 1.17.4.1). Catalysed by ribonucleoside-diphosphate reductase alpha chain: SaurJH9_0755; ribonucleoside-diphosphate reductase beta chain: SaurJH9_0756.
(2) dADP => dATP. ATP + dADP <=> ADP + dATP (R01137, EC 2.7.4.6). Catalysed by nucleoside-diphosphate kinase: SaurJH9_1526.
(3) New starting compound: GDP => dGDP. dGDP + Thioredoxin disulfide + H2O <=> GDP + Thioredoxin (R02019, EC 1.17.4.1). Catalysed by ribonucleoside-diphosphate reductase alpha chain: SaurJH9_0755; ribonucleoside-diphosphate reductase beta chain: SaurJH9_0756.
(4) dGDP => dGTP. ATP + dGDP <=> ADP + dGTP (R01857, EC 2.7.4.6). Catalysed by nucleoside-diphosphate kinase: SaurJH9_1526.
(5) New starting compound: CDP => dCDP. dCDP + Thioredoxin disulfide + H2O <=> Thioredoxin + CDP (R02024, EC 1.17.4.1). Catalysed by ribonucleoside-diphosphate reductase alpha chain: SaurJH9_0755; ribonucleoside-diphosphate reductase beta chain: SaurJH9_0756.
(6) dCDP <=> dCTP. ATP + dCDP <=> ADP + dCTP (R02326, EC 2.7.4.6). Catalysed by nucleoside-diphosphate kinase: SaurJH9_1526.
(7) New starting compound: UDP => dUDP. Reaction R02018 (SaurJH9_0755, SaurJH9_0756), as in step 1 of module M00938.
(8) dUDP <=> dUTP. Reaction R02331 (SaurJH9_1526), as in step 2 of module M00938.

[De novo pyrimidine biosynthesis, glutamine (+ PRPP) => UMP (module M00051, partly present)]
(1) L-Glutamine => Carbamoyl phosphate. 2 ATP + L-Glutamine + HCO3- + H2O <=> 2 ADP + Orthophosphate + L-Glutamate + Carbamoyl phosphate (R00575, EC 6.3.5.5). Catalysed by carbamoyl-phosphate synthase large subunit: SaurJH9_1262; carbamoyl-phosphate synthase small subunit: SaurJH9_1261.
(2) Carbamoyl phosphate => N-Carbamoyl-L-aspartate. Carbamoyl phosphate + L-Aspartate <=> Orthophosphate + N-Carbamoyl-L-aspartate (R01397, EC 2.1.3.2). Catalysed by aspartate carbamoyltransferase catalytic subunit: SaurJH9_1259.
(3) N-Carbamoyl-L-aspartate <=> (S)-Dihydroorotate. (S)-Dihydroorotate + H2O <=> N-Carbamoyl-L-aspartate (R01993, EC 3.5.2.3). Catalysed by dihydroorotase: SaurJH9_1260.
(4) (S)-Dihydroorotate <=> Orotate. (S)-Dihydroorotate + Fumarate <=> Orotate + Succinate (R01867, EC 1.3.98.1). Catalysed by dihydroorotate dehydrogenase (fumarate): SaurJH9_2611.
(5) Orotate + 5-Phospho-alpha-D-ribose 1-diphosphate <=> Orotidine 5'-phosphate. Orotidine 5'-phosphate + Diphosphate <=> Orotate + 5-Phospho-alpha-D-ribose 1-diphosphate (R01870, EC 2.4.2.10). Catalysed by orotate phosphoribosyltransferase: SaurJH9_1264.
(6) Orotidine 5'-phosphate => UMP. Orotidine 5'-phosphate <=> UMP + CO2 (R00965, EC 4.1.1.23). Catalysed by orotidine-5'-phosphate decarboxylase: SaurJH9_1263.

[Further reactions]
Uracil => UMP. UMP + Diphosphate <=> Uracil + 5-Phospho-alpha-D-ribose 1-diphosphate (R00966, EC 2.4.2.9). Catalysed by uracil phosphoribosyltransferase: SaurJH9_2148; pyrimidine operon attenuation protein / uracil phosphoribosyltransferase: SaurJH9_1257.
Uridine => UMP. ATP + Uridine <=> ADP + UMP (R00964, EC 2.7.1.48). Catalysed by uridine kinase: SaurJH9_1668.
Uracil <=> Pseudouridine 5'-phosphate. Uracil + D-Ribose 5-phosphate <=> Pseudouridine 5'-phosphate + H2O (R01055, EC 4.2.1.70). Catalysed by pseudouridylate synthase: SaurJH9_0295.
Uridine => UMP. UTP + Uridine <=> UDP + UMP (R00967). Catalysed by uridine kinase: SaurJH9_1668.
Uridine => UMP. GTP + Uridine <=> GDP + UMP (R00968, EC 2.7.1.48). Catalysed by uridine kinase: SaurJH9_1668.
Uridine => UMP. ITP + Uridine <=> IDP + UMP (R00970). Catalysed by uridine kinase: SaurJH9_1668.
Uridine <=> Uracil. Uridine + Orthophosphate <=> Uracil + alpha-D-Ribose 1-phosphate (R01876, EC 2.4.2.2). Catalysed by pyrimidine-nucleoside phosphorylase: SaurJH9_2172.
Uridine => UMP. dGTP + Uridine <=> dGDP + UMP (R01880). Catalysed by uridine kinase: SaurJH9_1668.
Uridine => UMP. dTTP + Uridine <=> dTDP + UMP (R02097). Catalysed by uridine kinase: SaurJH9_1668.
Uridine => UMP. dCTP + Uridine <=> dCDP + UMP (R02327). Catalysed by uridine kinase: SaurJH9_1668.
Uridine => UMP. dUTP + Uridine <=> dUDP + UMP (R02332). Catalysed by uridine kinase: SaurJH9_1668.
dUMP => dUDP. ATP + dUMP <=> ADP + dUDP (R02098, EC 2.7.4.9). Catalysed by dTMP kinase: SaurJH9_0503.
Deoxyuridine => dUMP. ATP + Deoxyuridine <=> ADP + dUMP (R02099, EC 2.7.1.21). Catalysed by thymidine kinase: SaurJH9_2155.
Deoxyuridine <=> Uracil. Deoxyuridine + Orthophosphate <=> Uracil + 2-Deoxy-D-ribose 1-phosphate (R02484, EC 2.4.2.2). Catalysed by pyrimidine-nucleoside phosphorylase: SaurJH9_2172.
Thymidine => dTMP. ATP + Thymidine <=> ADP + dTMP (R01567, EC 2.7.1.21). Catalysed by thymidine kinase: SaurJH9_2155.
Thymidine <=> Thymine + 2-Deoxy-D-ribose 1-phosphate. Thymidine + Orthophosphate <=> Thymine + 2-Deoxy-D-ribose 1-phosphate (R01570, EC 2.4.2.2). Catalysed by pyrimidine-nucleoside phosphorylase: SaurJH9_2172.
UTP => dUTP. UTP + Formate <=> dUTP + CO2 + H2O (R11635, EC 1.1.98.6). Catalysed by ribonucleoside-triphosphate reductase (formate): SaurJH9_2640.
Cytosine <=> Cytidine. Cytidine + Orthophosphate <=> Cytosine + alpha-D-Ribose 1-phosphate (R02296, EC 2.4.2.2). Catalysed by pyrimidine-nucleoside phosphorylase: SaurJH9_2172.
Cytidine => CMP. ATP + Cytidine <=> ADP + CMP (R00513, EC 2.7.1.48). Catalysed by uridine kinase: SaurJH9_1668.
Cytidine => CMP. UTP + Cytidine <=> UDP + CMP (R00516). Catalysed by uridine kinase: SaurJH9_1668.
CMP <=> CDP. ATP + CMP <=> ADP + CDP (R00512, EC 2.7.4.25). Catalysed by CMP/dCMP kinase: SaurJH9_1534.
dCMP => dUMP. dCMP + H2O <=> dUMP + Ammonia (R01663, EC 3.5.4.12). Catalysed by dCMP deaminase: SaurJH9_1646.
Deoxycytidine => dCMP. ATP + Deoxycytidine <=> ADP + dCMP (R01666, EC 2.7.1.74). Catalysed by deoxyadenosine/deoxycytidine kinase: SaurJH9_0579.
dCMP <=> dCDP. ATP + dCMP <=> ADP + dCDP (R01665, EC 2.7.4.25). Catalysed by CMP/dCMP kinase: SaurJH9_1534.
2'-Deoxy-5-hydroxymethylcytidine-5'-diphosphate => 2'-Deoxy-5-hydroxymethylcytidine-5'-triphosphate. 2'-Deoxy-5-hydroxymethylcytidine-5'-diphosphate + ATP <=> 2'-Deoxy-5-hydroxymethylcytidine-5'-triphosphate + ADP (R00139, EC 2.7.4.6). Catalysed by nucleoside-diphosphate kinase: SaurJH9_1526.
Deoxycytidine => Deoxyuridine. Deoxycytidine + H2O <=> Deoxyuridine + Ammonia (R02485, EC 3.5.4.5). Catalysed by cytidine deaminase: SaurJH9_1626.
Cytidine => CMP. GTP + Cytidine <=> GDP + CMP (R00517, EC 2.7.1.48). Catalysed by uridine kinase: SaurJH9_1668.
Cytidine => CMP. dATP + Cytidine <=> dADP + CMP (R01548). Catalysed by uridine kinase: SaurJH9_1668.
Cytidine => Uridine. Cytidine + H2O <=> Uridine + Ammonia (R01878, EC 3.5.4.5). Catalysed by cytidine deaminase: SaurJH9_1626.
Cytidine => CMP. dGTP + Cytidine <=> dGDP + CMP (R02091). Catalysed by uridine kinase: SaurJH9_1668.
Cytidine => CMP. dCTP + Cytidine <=> dCDP + CMP (R02371). Catalysed by uridine kinase: SaurJH9_1668.
Cytidine => CMP. dUTP + Cytidine <=> dUDP + CMP (R02372). Catalysed by uridine kinase: SaurJH9_1668.
CTP => dCTP. CTP + Formate <=> dCTP + CO2 + H2O (R11636, EC 1.1.98.6). Catalysed by ribonucleoside-triphosphate reductase (formate): SaurJH9_2640.
2',3'-Cyclic UMP => 3'-UMP. 2',3'-Cyclic UMP + H2O <=> 3'-UMP (R03538, EC 3.1.4.16). Catalysed by 2',3'-cyclic-nucleotide 2'-phosphodiesterase / 3'-nucleotidase: SaurJH9_0131; 2',3'-cyclic-nucleotide 2'-phosphodiesterase: SaurJH9_1348.
3'-UMP => Uridine. 3'-UMP + H2O <=> Uridine + Orthophosphate (R01877, EC 3.1.3.6). Catalysed by 2',3'-cyclic-nucleotide 2'-phosphodiesterase / 3'-nucleotidase: SaurJH9_0131.
2',3'-Cyclic CMP => 3'-CMP. 2',3'-Cyclic CMP + H2O <=> 3'-CMP (R03929, EC 3.1.4.16). Catalysed by 2',3'-cyclic-nucleotide 2'-phosphodiesterase / 3'-nucleotidase: SaurJH9_0131; 2',3'-cyclic-nucleotide 2'-phosphodiesterase: SaurJH9_1348.
3'-CMP => Cytidine. 3'-CMP + H2O <=> Cytidine + Orthophosphate (R02370, EC 3.1.3.6). Catalysed by 2',3'-cyclic-nucleotide 2'-phosphodiesterase / 3'-nucleotidase: SaurJH9_0131.

[Compounds on the reference map, across all species]
UDP; DNA; RNA; CMP; CTP; L-Glutamine; UTP; Urea; beta-Alanine; UMP; Uracil; CDP; 5-Phospho-alpha-D-ribose 1-diphosphate; Carbamoyl phosphate; Thymine; Thymidine; 3-Oxopropanoate; dCMP; Orotate; Uridine; (S)-Dihydroorotate; dTDP; dTMP; dUMP; Cytosine; Malonate; 5,6-Dihydrouracil; N-Carbamoyl-L-aspartate; dCTP; dTTP; dUTP; Cytidine; Deoxyuridine; 2-Deoxy-D-ribose 1-phosphate; dCDP; Barbiturate; Deoxycytidine; 3',5'-Cyclic CMP; 3-Hydroxypropanoate; Orotidine 5'-phosphate; Pseudouridine 5'-phosphate; (R)-3-Amino-2-methylpropanoate; dUDP; 3'-UMP; Carbamate; Pseudouridine; Methylmalonate; 2',3'-Cyclic CMP; 2',3'-Cyclic UMP; 5-Methylcytosine; 3-Ureidopropionate; 5-Hydroxymethyldeoxycytidylate; 5-Methylbarbiturate; 3'-CMP; P1,P4-Bis(5'-uridyl) tetraphosphate; 2'-Deoxy-5-hydroxymethylcytidine-5'-diphosphate; 2'-Deoxy-5-hydroxymethylcytidine-5'-triphosphate; 3-Oxo-3-ureidopropanoate; (Z)-3-Ureidoacrylate peracid; (Z)-3-Peroxyaminoacrylate; Aminoacrylate; Ureidoacrylate; 3-Oxo-3-ureidoisobutyrate; (R)-5,6-Dihydrothymine; (R)-3-Ureidoisobutyrate; 3',5'-Cyclic UMP

[Modules complete in this genome]
Pyrimidine ribonucleotide biosynthesis, UMP => UDP/UTP,CDP/CTP (M00052)
Deoxyribonucleotide biosynthesis, ADP/GDP/CDP/UDP => dATP/dGTP/dCTP/dUTP (M00053)
Pyrimidine deoxyribonucleotide biosynthesis, UDP => dTTP (M00938)

[Related pathways]
Pentose phosphate pathway; Arginine biosynthesis; Alanine, aspartate and glutamate metabolism; Valine, leucine and isoleucine degradation; beta-Alanine metabolism
